Lipopolysaccharide biosynthesis in Klebsiella pneumoniae VAKPC278
Subsystem of AGORA2 Klebsiella pneumoniae VAKPC278, a genome-scale metabolic model of Klebsiella pneumoniae VAKPC278, version 2.01. It holds 30 reactions and 31 genes.
Reactions are grouped by the subsystem they have in other AGORA2 strains.

- D-Arabinose 5-phosphate + H2O + Phosphoenolpyruvate <-> 3-Deoxy-D-manno-octulosonate 8-phosphate + phosphate in the cytoplasm. 3-deoxy-D-manno-octulosonic-acid 8-phosphate synthease, reversible (EC 2.5.1.55), encoded by Y976_RS18410.
- H2O + 3-Deoxy-D-manno-octulosonate 8-phosphate -> 3-Deoxy-D-manno-2-octulosonate + phosphate in the cytoplasm. 3-deoxy-manno-octulosonate-8-phosphatase (EC 3.1.3.45), encoded by WP_002918405.1 or Y976_RS11545.
- CTP + 3-Deoxy-D-manno-2-octulosonate -> CMP-3-deoxy-D-manno-octulosonate + Diphosphate in the cytoplasm. 3-deoxy-manno-octulosonate cytidylyltransferase (EC 2.7.7.38), encoded by WP_002898180.1 or Y976_RS24385 or Y976_RS04515 or WP_002889318.1.
- CMP-3-deoxy-D-manno-octulosonate + KDO-lipid IV(A) <-> CMP + H+ + KDO(2)-lipid IV(A) in the cytoplasm. 3-deoxy-D-manno-octulosonic acid transferase (EC 2.4.99.13), no gene assigned.
- Dodecanoyl-ACP (n-C12:0ACP) + KDO(2)-lipid IV(A) -> acyl carrier protein + KDO(2)-lipid IV(A) with laurate in the cytoplasm. Endotoxin Synthesis (lauroyl transferase) (EC 2.3.1.-), encoded by Y976_RS23190 or Y976_RS17740 or Y976_RS02740 or WP_004150825.1 or WP_002892400.1 or Y976_RS23625.
- KDO(2)-lipid IV(A) with laurate + Myristoyl-ACP (n-C14:0ACP) -> acyl carrier protein + KDO(2)-lipid (A) in the cytoplasm. Endotoxin Synthesis (myristoyl transferase) (EC 2.3.1.-), encoded by WP_002911442.1.
- ADP-L-glycero-D-manno-heptose + KDO(2)-lipid (A) -> ADP + H+ + heptosyl-kdo2-lipidA in the cytoplasm. heptosyltransferase I (LPS core synthesis) (EC 2.4.1.-), encoded by Y976_RS09745.
- ADP-L-glycero-D-manno-heptose + heptosyl-kdo2-lipidA -> ADP + H+ + heptosyl-heptosyl-kdo2-lipidA in the cytoplasm. heptosyltransferase II (LPS core synthesis) (EC 2.4.1.-), encoded by Y976_RS09750.
- ATP + heptosyl-heptosyl-kdo2-lipidA -> ADP + H+ + phospho-heptosyl-heptosyl-kdo2-lipidA in the cytoplasm. LPS heptose kinase I (LPS core synthesis) (EC 2.7.1.166), no gene assigned.
- ADP-L-glycero-D-manno-heptose + phospho-heptosyl-heptosyl-kdo2-lipidA -> ADP + H+ + heptosyl-phospho-heptosyl-heptosyl-kdo2-lipidA in the cytoplasm. heptosyltransferase III (LPS core synthesis) (EC 2.4.1.-), encoded by Y976_RS09720.
- ATP + heptosyl-phospho-heptosyl-heptosyl-kdo2-lipidA -> ADP + H+ + phospho-heptosyl-phospho-heptosyl-heptosyl-kdo2-lipidA in the cytoplasm. LPS heptose kinase II (LPS core synthesis) (EC 2.7.1.167), no gene assigned.
- CMP-3-deoxy-D-manno-octulosonate + phospho-heptosyl-phospho-heptosyl-heptosyl-kdo2-lipidA -> CMP + H+ + kdo-phospho-heptosyl-phospho-heptosyl-heptosyl-kdo2-lipidA in the cytoplasm. 3-deoxy-D-manno-octulosonic acid transferase III (LPS core biosynthesis) (EC 2.4.99.12), encoded by Y976_RS09740.
- dTDP-L-rhamnose + kdo-phospho-heptosyl-phospho-heptosyl-heptosyl-kdo2-lipidA -> dTDP + H+ + inner core oligosaccharide lipid A (E coli) in the cytoplasm. rhamnosyltransferase I (LPS core biosynthesis) (EC 2.4.1.-), no gene assigned.
- inner core oligosaccharide lipid A (E coli) + UDPglucose -> glucosyl-inner core oligosaccharide lipid A + H+ + UDP in the cytoplasm. glucosyltransferase I (LPS core synthesis) (EC 2.4.1.-), encoded by Y976_RS09715.
- glucosyl-inner core oligosaccharide lipid A + UDPglucose -> galactosyl-glucosyl-inner core oligosaccharide lipid A + H+ + UDP in the cytoplasm. galactosyltransferase I (LPS core synthesis) (EC 2.4.1.-), no gene assigned.
- galactosyl-glucosyl-inner core oligosaccharide lipid A + UDPglucose -> glucosyl-galactosyl-glucosyl-inner core oligosaccharide lipid A + H+ + UDP in the cytoplasm. glucosyltransferase II (LPS core synthesis) (EC 2.4.1.-), no gene assigned.
- glucosyl-galactosyl-glucosyl-inner core oligosaccharide lipid A + UDPglucose -> glucosyl-glucosyl-galactosyl-glucosyl-inner core oligosaccharide lipid A + H+ + UDP in the cytoplasm. glucosyltransferase III (LPS core synthesis) (EC 2.4.1.-), no gene assigned.
- ADP-L-glycero-D-manno-heptose + glucosyl-glucosyl-galactosyl-glucosyl-inner core oligosaccharide lipid A -> ADP + core oligosaccharide lipid A + H+ in the cytoplasm. heptosyltransferase IV (LPS core synthesis) (EC 2.4.1.56), no gene assigned.
- CMP-3-deoxy-D-manno-octulosonate + 2,3,23-Tetrakis(beta-hydroxymyristoyl)-D-glucosaminyl-1,6-beta-D-glucosamine 1,4-bisphosphate -> CMP + H+ + KDO-lipid IV(A) in the cytoplasm. 3-deoxy-D-manno-octulosonic acid transferase (EC 2.4.99.12), no gene assigned.
- Sedoheptulose 7-phosphate <-> D-Glycero-D-manno-heptose 7-phosphate in the cytoplasm. sedoheptulose 7-phosphate isomerase (reversible) (EC 5.3.1.-), no gene assigned.
- ATP + D-Glycero-D-manno-heptose 7-phosphate -> ADP + D-Glycero-D-manno-heptose 1,7-bisphosphate + H+ in the cytoplasm. D-glycero-D-manno-heptose 7-phosphate kinase (EC 2.7.1.167, 2.7.7.70), no gene assigned.
- D-Glycero-D-manno-heptose 1,7-bisphosphate + H2O -> D-Glycero-D-manno-heptose 1-phosphate + phosphate in the cytoplasm. D-glycero-D-manno-heptose 1,7-bisphosphate phosphatase (EC 3.1.3.82, 3.1.3.83), encoded by Y976_RS04390 or WP_002911505.1.
- ATP + D-Glycero-D-manno-heptose 1-phosphate + H+ -> ADP-D-glycero-D-manno-heptose + Diphosphate in the cytoplasm. D-glycero-D-manno-hepose 1-phosphate adenyltransferase (EC 2.7.1.167, 2.7.7.70), no gene assigned.
- ADP-D-glycero-D-manno-heptose -> ADP-L-glycero-D-manno-heptose in the cytoplasm. ADP-D-glycero-D-manno-heptose epimerase (EC 5.1.3.20), encoded by Y976_RS09755.
- dTDP-4-dehydro-6-deoxy-L-mannose(2-) + H+ + NADPH <-> dTDP-L-rhamnose + NADP+ in the cytoplasm. dTDP-4-dehydrorhamnose reductase, reversible (EC 1.1.1.133), no gene assigned.
- H2O + UDP-3-O-(3-hydroxytetradecanoyl)-N-acetylglucosamine -> Acetate + UDP-3-O-(3-hydroxytetradecanoyl)-D-glucosamine in the cytoplasm. UDP-3-O-acetylglucosamine deacetylase (EC 3.5.1.108), encoded by WP_002888632.1 or Y976_RS04965.
- (R)-3-Hydroxytetradecanoyl-[acyl-carrier protein] + UDP-3-O-(3-hydroxytetradecanoyl)-D-glucosamine -> acyl carrier protein + H+ + UDP-2,3-bis(3-hydroxytetradecanoyl)glucosamine in the cytoplasm. UDP-3-O-(3-hydroxymyristoyl)glucosamine acyltransferase (EC 2.3.1.191), encoded by Y976_RS04495.
- 2,3-Bis(3-hydroxytetradecanoyl)-beta-D-glucosaminyl 1-phosphate + UDP-2,3-bis(3-hydroxytetradecanoyl)glucosamine -> H+ + Lipid A Disaccharide + UDP in the cytoplasm. Lipid A disaccaride synthase (EC 2.4.1.182), encoded by WP_002889374.1 or Y976_RS04480.
- ATP + Lipid A Disaccharide -> ADP + H+ + 2,3,23-Tetrakis(beta-hydroxymyristoyl)-D-glucosaminyl-1,6-beta-D-glucosamine 1,4-bisphosphate in the cytoplasm. Tetraacyldisaccharide 4kinase (EC 2.7.1.130), encoded by WP_002898174.1 or Y976_RS24400.
- H2O + UDP-2,3-bis(3-hydroxytetradecanoyl)glucosamine -> 2 H+ + 2,3-Bis(3-hydroxytetradecanoyl)-beta-D-glucosaminyl 1-phosphate + UMP in the cytoplasm. UDP-sugar hydrolase (EC 3.6.1.45), encoded by Y976_RS03115 or WP_004151320.1.